AGORA 1.03 Blautia wexlerae DSM 19850: Cell wall biosynthesis
Organism: Blautia wexlerae DSM 19850
56 reactions and 26 genes.

reaction | equation | compartment | EC | gene rule | PMID
R07384 | CMP + 2 proton + Plasmenylethanolamine ⇌ 1-Alkenyl-2-acylglycerol + CDP-ethanolamine(1-) | cytosol | - | g.207068.CDS.1889 | -
CDP-glycerol polyglycerophosphate glycerophosphotransferase | N-Acetyl-beta-D-mannosaminyl-1,4-N-acetyl-D- glucosaminyldiphosphoundecaprenol + 45 CDPglycerol ⇌ 45 CMP + 45 proton + Prenol-45n teichoic acid | cytosol | - | g.207068.CDS.2698 and g.207068.CDS.108 | -
D-alanine-polyphosphoribitol ligase | 45 D-alanine + 45 ATP + Prenol-45n teichoic acid → 45 AMP + 45 Water + 45 Diphosphate + Prenol-45n teichoic acid-alanine substituted | cytosol | - | unknown gene | -
Teichoic acid D-alanine substituted export | Peptidoglycan polymer (n-1 subunits) + Prenol-45n teichoic acid-alanine substituted ⇌ glycerol teichoic acid (n=45), linked, D-ala substituted + Undecaprenyl phosphate | cytosol | - | (g.207068.CDS.3866 or g.207068.CDS.948) and (g.207068.CDS.1460 or g.207068.CDS.3200) | -
UDP-N-acetylglucosamine:undecaprenylphosphate N-acetylglucosamine -1-phosphate transferase | UDP-N-acetyl-alpha-D-glucosamine(2-) + Undecaprenyl phosphate → UMP + Undecaprenyl diphospho N-acetyl-glucosamine | cytosol | - | unknown gene | -
Minor teichoic acid synthesis (n=30) | Water + 30 UDP-N-acetyl-D-galactosamine(2-) + 30 UDPglucose ⇌ minor teichoic acid (acetylgalactosamine glucose phosphate, n=30) + 30 UDP + 30 UMP | cytosol | - | unknown gene | -
teichuronic acid n=45 unlinked GalNAc-GlcA repeated | 45 UDP-N-acetyl-D-galactosamine(2-) + 45 UDP-D-glucuronate ⇌ 45 proton + teichuronic acid (GlcA + GalNac, 45 repeating unit) + 45 UDP + 45 UMP | cytosol | - | unknown gene and g.207068.CDS.4294 and unknown genes | -
phospho-N-acetylmuramoyl-pentapeptide-transferase (gamma-glutamate) | UDP-N-acetylmuramoyl-L-alanyl-gamma-D-glutamyl-L-lysyl-D-alanyl-D-alanine + Undecaprenyl phosphate → Undecaprenyl-diphospho-N-acetylmuramoyl-L-alanyl-gamma-D-glutamyl-L-lysyl-D-alanyl-D-alanine + UMP | cytosol | 2.7.8.13 | g.207068.CDS.1889 | -
UDP-N-acetylglucosamine-N-acetylmuramyl-(pentapeptide)pyrophosphoryl-undecaprenol N-acetylglucosamine transferase | Undecaprenyl-diphospho-N-acetylmuramoyl-L-alanyl-gamma-D-glutamyl-L-lysyl-D-alanyl-D-alanine + UDP-N-acetyl-alpha-D-glucosamine(2-) → proton + Undecaprenyl-diphospho-N-acetylmuramoyl-(N-acetylglucosamine)-L-alanyl-gamma-D-glutamyl-L-lysyl-D-alanyl-D-alanine + UDP | cytosol | 2.4.1.227 | g.207068.CDS.1272 | -
glutamine synthetase (uaaGgla) | ATP + Ammonium + Undecaprenyl-diphospho-N-acetylmuramoyl-(N-acetylglucosamine)-L-alanyl-gamma-D-glutamyl-L-lysyl-D-alanyl-D-alanine → ADP + proton + hydrogenphosphate + Undecaprenyl-diphospho-N-acetylmuramoyl-(N-acetylglucosamine)-L-alanyl-D-isoglutaminyl-L-lysyl-D-alanyl-D-alanine | cytosol | 6.3.1.2, 6.3.5.- | g.207068.CDS.2394 | -
phospho-N-acetylmuramoyl-pentapeptide-transferase (meso-2,6-diaminopimelate) | Undecaprenyl phosphate + UDP-N-acetylmuramoyl-L-alanyl-D-glutamyl-meso-2,6-diaminopimeloyl-D-alanyl-D-alanine → Undecaprenyl-diphospho-N-acetylmuramoyl-L-alanyl-D-glutamyl-meso-2,6-diaminopimeloyl-D-alanyl-D-alanine + UMP | cytosol | 2.7.8.13 | g.207068.CDS.1889 | -
UDP-N-acetylglucosamine-N-acetylmuramyl-(pentapeptide)pyrophosphoryl-undecaprenol N-acetylglucosamine transferase | UDP-N-acetyl-alpha-D-glucosamine(2-) + Undecaprenyl-diphospho-N-acetylmuramoyl-L-alanyl-D-glutamyl-meso-2,6-diaminopimeloyl-D-alanyl-D-alanine → proton + Undecaprenyl-diphospho-N-acetylmuramoyl-(N-acetylglucosamine)-L-ala-D-glu-meso-2,6-diaminopimeloyl-D-ala-D-ala + UDP | cytosol | 2.4.1.227 | g.207068.CDS.1272 | -
glutamine synthetase (uaagmda) | ATP + Ammonium + Undecaprenyl-diphospho-N-acetylmuramoyl-(N-acetylglucosamine)-L-ala-D-glu-meso-2,6-diaminopimeloyl-D-ala-D-ala → ADP + proton + hydrogenphosphate + Undecaprenyl-diphospho-N-acetylmuramoyl-(N-acetylglucosamine)-L-alanyl-D-glutaminyl-meso-2,6-diaminopimeloyl-D-alanyl-D-alanine | cytosol | 6.3.1.2 | g.207068.CDS.2394 | -
Peptidoglycan subunit synthesis | Peptidoglycan polymer (n-1 subunits) + proton + Undecaprenyl-diphospho-N-acetylmuramoyl-(N-acetylglucosamine)-L-ala-D-glu-meso-2,6-diaminopimeloyl-D-ala-D-ala → Peptidoglycan polymer (n subunits) + carbon dioxide + Undecaprenyl diphosphate | cytosol | - | g.207068.CDS.3745 | -
undecaprenyl-diphosphatase | Water + Undecaprenyl diphosphate → proton + hydrogenphosphate + Undecaprenyl phosphate | cytosol | - | g.207068.CDS.2809 or g.207068.CDS.3067 | -
Teichoic acid glucose substituted export | Peptidoglycan polymer (n-1 subunits) + Prenol-45n teichoic acid-glucose substituted ⇌ glycerol teichoic acid (n=45), linked, glucose substituted + Undecaprenyl phosphate | cytosol | - | (g.207068.CDS.3200 or g.207068.CDS.1460) and (g.207068.CDS.3866 or g.207068.CDS.948) | -
Teichoic acid unsubstituted export | Peptidoglycan polymer (n-1 subunits) + Prenol-45n teichoic acid ⇌ glycerol teichoic acid (n=45), linked, unsubstituted + Undecaprenyl phosphate | cytosol | - | (g.207068.CDS.3866 or g.207068.CDS.948) and (g.207068.CDS.3200 or g.207068.CDS.1460) | -
Polyglycerol-phosphate alpha-glucosyltransferase | Prenol-45n teichoic acid + 45 UDPglucose ⇌ 45 proton + Prenol-45n teichoic acid-glucose substituted + 45 UDP | cytosol | - | unknown gene | -
Ethanolamine ammonia-lyase | Ethanolamine → acetaldehyde + Ammonium | cytosol | 4.3.1.7 | g.207068.CDS.2658 | -
Ethanolamine phosphorylase | Ethanolamine + hydrogenphosphate → (2-Aminoethyl)phosphonate + Hydrogen peroxide | cytosol | - | g.207068.CDS.480 | -
glucosamine-1-phosphate N-acetyltransferase | Acetyl-CoA + D-Glucosamine 1-phosphate → N-Acetyl-D-glucosamine 1-phosphate + Coenzyme A + proton | cytosol | 2.3.1.157, 2.3.1.4 | g.207068.CDS.725 and unknown gene | -
glutamine synthetase (uaaAgld) | ATP + Ammonium + Undecaprenyl-diphospho-N-acetylmuramoyl-(N-acetylglucosamine)-L-alanyl-D-glutamyl-L-lysyl-D-alanyl-D-alanine → ADP + proton + hydrogenphosphate + Undecaprenyl-diphospho-N-acetylmuramoyl-(N-acetylglucosamine)-L-alanyl-D-glutaminyl-L-lysyl-D-alanyl-D-alanine | cytosol | 6.3.1.2 | g.207068.CDS.2394 | -
Hexadecanoyl(palmitoyl)-glycerol-3-phosphate O-acyltransferase | Glycerol 3-phosphate + fa6coa,Iso-C16:0 CoA Isohexadecanoyl-CoA ⇌ 1-hexadecanoyl-sn-glycerol 3-phosphate + Coenzyme A | cytosol | - | g.207068.CDS.944 and g.207068.CDS.869 | -
isoheptadecanoyl-UDP-glucosyltransferase (monoglucosyl) | 1,2-Diisoheptadecanoyl-sn-glycerol + UDPglucose ⇌ proton + Monoglucosyl-1,2 diisoheptadecanoylglycerol + UDP | cytosol | - | unknown gene | -
isoheptadecanoyl-UDP-glucosyltransferase (diglucosyl) | Monoglucosyl-1,2 diisoheptadecanoylglycerol + UDPglucose ⇌ Diglucosyl-1,2 diisoheptadecanoylglycerol + proton + UDP | cytosol | - | unknown gene | -
isoheptadecanoyl-lipoteichoic acid synthesis (n=24), linked, unsubstituted | 24 CDPglycerol + Diglucosyl-1,2 diisoheptadecanoylglycerol ⇌ 24 CMP + 24 proton + Isoheptadecanoyllipoteichoic acid (n=24), linked, unsubstituted | cytosol | - | g.207068.CDS.2698 | -
Isoheptadecanoyl-lipoteichoic acid synthesis n=24 linked glucose substituted | Isoheptadecanoyllipoteichoic acid (n=24), linked, unsubstituted + 24 UDPglucose ⇌ 24 proton + Isoheptadecanoyllipoteichoic acid (n=24), linked, glucose substituted + 24 UDP | cytosol | - | unknown gene | -
Isoheptadecanoyl-lipoteichoic acid synthesis n=24 unlinked D-alanine substituted | 24 D-alanine + 24 ATP + Isoheptadecanoyllipoteichoic acid (n=24), linked, unsubstituted → 24 AMP + 24 Water + Isoheptadecanoyllipoteichoic acid (n=24), linked, D-alanine substituted + 24 Diphosphate | cytosol | - | unknown gene | -
isoheptadecanoyl-lipoteichoic acid synthesis (n=24), linked, N-acetylglucosamine substituted | Isoheptadecanoyllipoteichoic acid (n=24), linked, unsubstituted + 24 UDP-N-acetyl-alpha-D-glucosamine(2-) ⇌ 24 proton + Isoheptadecanoyllipoteichoic acid (n=24), linked, N-acetyl-D-glucosamine + 24 UDP | cytosol | - | unknown gene | -
phosphoglucosamine mutase | D-Glucosamine 1-phosphate ⇌ D-Glucosamine 6-phosphate | cytosol | 5.4.2.10 | g.207068.CDS.2558 | -
Stearoyl-glycerol-3-phosphate O-acyltransferase | Glycerol 3-phosphate + Stearoyl-CoA (n-C18:0CoA) → 1-octadecanoyl-sn-glycerol 3-phosphate + Coenzyme A | cytosol | - | g.207068.CDS.944 and g.207068.CDS.869 | -
Stearoyl-UDP-glucosyltransferase monoglucosyl | 1,2-Diacyl-sn-glycerol (dioctadecanoyl, n-C18:0) + UDPglucose → proton + Monoglucosyl-1,2 distearoylglycerol + UDP | cytosol | - | unknown gene | -
Stearoyl-UDP-glucosyltransferase diglucosyl | Monoglucosyl-1,2 distearoylglycerol + UDPglucose → Diglucosyl-1,2 distearoylglycerol + proton + UDP | cytosol | - | unknown gene | -
stearoyl-lipoteichoic acid synthesis (n=24), linked, unsubstituted | 24 CDPglycerol + Diglucosyl-1,2 distearoylglycerol ⇌ 24 CMP + 24 proton + Stearoyllipoteichoic acid (n=24), linked, unsubstituted | cytosol | - | g.207068.CDS.2698 | -
Stearoyl-lipoteichoic acsd synthesis n=24 linked glucose substituted | Stearoyllipoteichoic acid (n=24), linked, unsubstituted + 24 UDPglucose ⇌ 24 proton + Stearoyllipoteichoic acid (n=24), linked, glucose substituted + 24 UDP | cytosol | - | unknown gene | -
Stearoyl-lipoteichoic acid synthesis n=24 unlinked D-alanine substituted | 24 D-alanine + 24 ATP + Stearoyllipoteichoic acid (n=24), linked, unsubstituted → 24 AMP + 24 Water + 24 Diphosphate + Stearoyllipoteichoic acid (n=24), linked, D-alanine substituted | cytosol | - | unknown gene | -
stearoyl-lipoteichoic acid synthesis (n=24), linked, N-acetylglucosamine substituted | Stearoyllipoteichoic acid (n=24), linked, unsubstituted + 24 UDP-N-acetyl-alpha-D-glucosamine(2-) ⇌ 24 proton + Stearoyllipoteichoic acid (n=24), linked, N-acetyl-D-glucosamine + 24 UDP | cytosol | - | unknown gene | -
Tetradecanoyl-CoA(myristoyl)-glycerol-3-phosphate O-acyltransferase | Glycerol 3-phosphate + Tetradecanoyl-CoA (n-C14:0CoA) ⇌ 1-tetradecanoyl-sn-glycerol 3-phosphate + Coenzyme A | cytosol | - | g.207068.CDS.869 and g.207068.CDS.944 | -
DTDP-4-Dehydrorhamnose 3, 5-Epimerase | dTDP-4-dehydro-6-deoxy-alpha-D-glucose(2-) → dTDP-4-dehydro-6-deoxy-L-mannose(2-) | cytosol | 5.1.3.13 | g.207068.CDS.1481 | -
myristoyl-lipoteichoic acid synthesis (n=24), linked, unsubstituted | 24 CDPglycerol + Diglucosyl-1,2 dimyristoylglycerol ⇌ 24 CMP + 24 proton + Myristoyllipoteichoic acid (n=24), linked, unsubstituted | cytosol | - | g.207068.CDS.2698 | -
palmitoyl-lipoteichoic acid synthesis (n=24), linked, unsubstituted | 24 CDPglycerol + Diglucosyl-1,2 dipalmitoylglycerol ⇌ 24 CMP + 24 proton + Palmitoyllipoteichoic acid (n=24), linked, unsubstituted | cytosol | - | g.207068.CDS.2698 | -
anteisopentadecanoyl-lipoteichoic acid synthesis (n=24), linked, unsubstituted | 24 CDPglycerol + Diglucosyl-1,2 dianteisopentadecanoylglycerol ⇌ Anteisopentadecanoyllipoteichoic acid (n=24), linked, unsubstituted + 24 CMP + 24 proton | cytosol | - | g.207068.CDS.2698 | -
anteisoheptadecanoyl-lipoteichoic acid synthesis (n=24), linked, unsubstituted | 24 CDPglycerol + Diglucosyl-1,2 dianteisoheptadecanoylglycerol ⇌ Anteisoheptadecanoyllipoteichoic acid (n=24), linked, unsubstituted + 24 CMP + 24 proton | cytosol | - | g.207068.CDS.2698 | -
Anteisoheptadecanoyl-lipoteichoic acid synthesis n=24 linked glucose substituted | Anteisoheptadecanoyllipoteichoic acid (n=24), linked, unsubstituted + 24 UDPglucose ⇌ Anteisoheptadecanoyllipoteichoic acid (n=24), linked, glucose substituted + 24 proton + 24 UDP | cytosol | - | unknown gene | -
Anteisoheptadecanoyl-lipoteichoic acid synthesis n=24 unlinked D-alanine substituted | Anteisoheptadecanoyllipoteichoic acid (n=24), linked, unsubstituted + 24 D-alanine + 24 ATP → Anteisoheptadecanoyllipoteichoic acid (n=24), linked, D-alanine substituted + 24 AMP + 24 Water + 24 Diphosphate | cytosol | - | unknown gene | -
anteisoheptadecanoyl-lipoteichoic acid synthesis (n=24), linked, N-acetylglucosamine substituted | Anteisoheptadecanoyllipoteichoic acid (n=24), linked, unsubstituted + 24 UDP-N-acetyl-alpha-D-glucosamine(2-) ⇌ Anteisoheptadecanoyllipoteichoic acid (n=24), linked, N-acetyl-D-glucosamine + 24 proton + 24 UDP | cytosol | - | unknown gene | -
isotetradecanoyl-lipoteichoic acid synthesis (n=24), linked, unsubstituted | 24 CDPglycerol + Diglucosyl-1,2 diisotetradecanoylglycerol ⇌ 24 CMP + 24 proton + Isotetradecanoyllipoteichoic acid (n=24), linked, unsubstituted | cytosol | - | g.207068.CDS.2698 | -
isopentadecanoyl-lipoteichoic acid synthesis (n=24), linked, unsubstituted | 24 CDPglycerol + Diglucosyl-1,2 diisopentadecanoylglycerol ⇌ 24 CMP + 24 proton + Isopentadecanoyllipoteichoic acid (n=24), linked, unsubstituted | cytosol | - | g.207068.CDS.2698 | -
isohexadecanoyl-lipoteichoic acid synthesis (n=24), linked, unsubstituted | 24 CDPglycerol + Diglucosyl-1,2 diisohexadecanoylglycerol ⇌ 24 CMP + 24 proton + Isohexadecanoyllipoteichoic acid (n=24), linked, unsubstituted | cytosol | - | g.207068.CDS.2698 | -
UDP-N-acetylenolpyruvoylglucosamine reductase | proton + Nicotinamide adenine dinucleotide phosphate - reduced + UDP-N-acetyl-3-O-(1-carboxyvinyl)-D-glucosamine → Nicotinamide adenine dinucleotide phosphate + UDP-N-acetylmuramate | cytosol | 1.3.1.98 | g.207068.CDS.2799 | -
UDP-N-acetylmuramoyl-L-alanine synthetase | L-alanine + ATP + UDP-N-acetylmuramate → ADP + proton + hydrogenphosphate + UDP-N-acetylmuramoyl-L-alanine | cytosol | 6.3.2.8 | g.207068.CDS.1888 | -
UDP-N-acetylmuramoyl-L-alanyl-D-glutamate synthetase | ATP + D-Glutamate + UDP-N-acetylmuramoyl-L-alanine → ADP + proton + hydrogenphosphate + UDP-N-acetylmuramoyl-L-alanyl-D-glutamate | cytosol | 6.3.2.9 | g.207068.CDS.1962 | -
UDP-N-acetylmuramoyl-L-alanyl-D-glutamyl-meso-2,6-diaminopimelate synthetase | meso-2,6-Diaminoheptanedioate + ATP + UDP-N-acetylmuramoyl-L-alanyl-D-glutamate → ADP + proton + hydrogenphosphate + UDP-N-acetylmuramoyl-L-alanyl-D-gamma-glutamyl-meso-2,6-diaminopimelate | cytosol | 6.3.2.13 | g.207068.CDS.1540 | -
UDP-N-acetylmuramoyl-L-alanyl-D-glutamyl-meso-2,6-diaminopimeloyl-D-alanyl-D-alanine synthetase | D-Alanyl-D-alanine + ATP + UDP-N-acetylmuramoyl-L-alanyl-D-gamma-glutamyl-meso-2,6-diaminopimelate → ADP + proton + hydrogenphosphate + UDP-N-acetylmuramoyl-L-alanyl-D-glutamyl-meso-2,6-diaminopimeloyl-D-alanyl-D-alanine | cytosol | 6.3.2.10 | g.207068.CDS.620 | -
Undecaprenyl diphosphate synthase | Farnesyl diphosphate + 8 Isopentenyl diphosphate → 8 Diphosphate + Undecaprenyl diphosphate | cytosol | 2.5.1, 2.5.1.31, 2.5.1. | unknown gene | -
URFGTT | 2-Octaprenyl-6-methoxy-1,4-benzoquinone + S-Adenosyl-L-methionine → 2-Octaprenyl-3-methyl-6-methoxy-1,4-benzoquinone + S-Adenosyl-L-homocysteine + proton | cytosol | 2.1.1.163, 2.1.1.201 | g.207068.CDS.2243 | -

Genes: g.207068.CDS.1889, g.207068.CDS.2698, g.207068.CDS.108, g.207068.CDS.2658, g.207068.CDS.480, g.207068.CDS.725, g.207068.CDS.2394, g.207068.CDS.944, g.207068.CDS.869, g.207068.CDS.3745, g.207068.CDS.2558, g.207068.CDS.1481, g.207068.CDS.3866, g.207068.CDS.948, g.207068.CDS.1460, g.207068.CDS.3200, g.207068.CDS.4294, g.207068.CDS.1540, g.207068.CDS.1272, g.207068.CDS.1962, g.207068.CDS.1888, g.207068.CDS.2799, g.207068.CDS.2809, g.207068.CDS.3067, g.207068.CDS.620, g.207068.CDS.2243